EMBL GEMs Gemmatimonas aurantiaca T 27: Cofactor and Prosthetic Group Biosynthesis
Organism: Gemmatimonas aurantiaca T 27
111 reactions and 95 genes.
The model file names no subsystems; reactions are grouped by the subsystem or pathway that their identifiers have in BiGG, VMH, KEGG or MetaCyc, so a group may be only a fragment of its pathway.

- Chorismate + L-Glutamine → 4-amino-4-deoxychorismate + L-Glutamate in the cytosol. 4-amino-4-deoxychorismate synthase (EC 2.6.1.85), no gene assigned.
- 4-amino-4-deoxychorismate → 4-Aminobenzoate + H+ + Pyruvate in the cytosol. 4-aminobenzoate synthase (EC 4.1.3.38), encoded by WP_012682154.1.
- 4-Aminobenzoate + 6-hydroxymethyl-dihydropterin pyrophosphate → Dihydropteroate + Diphosphate in the cytosol. Dihydropteroate synthase (EC 2.5.1.15), no gene assigned.
- ATP + Dihydropteroate + L-Glutamate → ADP + 7,8-Dihydrofolate + H+ + Phosphate in the cytosol. Dihydrofolate synthase (EC 6.3.2.17), encoded by WP_052574335.1.
- 7,8-Dihydrofolate + H+ + NADPH ⇌ NADP+ + 5,6,7,8-Tetrahydrofolate in the cytosol. Dihydrofolate reductase (EC 1.5.1.3), no gene assigned.
- Glyceraldehyde 3-phosphate + H+ + Pyruvate → CO2 + 1-deoxy-D-xylulose 5-phosphate in the cytosol. 1-deoxy-D-xylulose 5-phosphate synthase (EC 2.2.1.7), encoded by WP_012683355.1.
- 1-deoxy-D-xylulose 5-phosphate + H+ + NADPH → 2-C-methyl-D-erythritol 4-phosphate + NADP+ in the cytosol. 1-deoxy-D-xylulose reductoisomerase (EC 1.1.1.267), encoded by WP_012683259.1.
- 2-C-methyl-D-erythritol 4-phosphate + CTP + H+ → 4-(cytidine 5'-diphospho)-2-C-methyl-D-erythritol + Diphosphate in the cytosol. 2-C-methyl-D-erythritol 4-phosphate cytidylyltransferase (EC 2.7.7.60), encoded by WP_012683173.1.
- 4-(cytidine 5'-diphospho)-2-C-methyl-D-erythritol + ATP → 2-phospho-4-(cytidine 5'-diphospho)-2-C-methyl-D-erythritol + ADP + H+ in the cytosol. 4-(cytidine 5'-diphospho)-2-C-methyl-D-erythritol kinase (EC 2.7.1.148), encoded by WP_012682733.1.
- 2-phospho-4-(cytidine 5'-diphospho)-2-C-methyl-D-erythritol → 2-C-methyl-D-erythritol 2,4-cyclodiphosphate + CMP in the cytosol. 2-C-methyl-D-erythritol 2,4-cyclodiphosphate synthase (EC 4.6.1.12), encoded by WP_012683120.1.
- 2-C-methyl-D-erythritol 2,4-cyclodiphosphate + NADH → 1-hydroxy-2-methyl-2-(E)-butenyl 4-diphosphate + H2O + NAD+ in the cytosol. 2C-methyl-D-erythritol 2,4 cyclodiphosphate dehydratase, encoded by WP_012681638.1.
- H+ + 1-hydroxy-2-methyl-2-(E)-butenyl 4-diphosphate + NADH → Dimethylallyl diphosphate + H2O + NAD+ in the cytosol. 1-hydroxy-2-methyl-2-(E)-butenyl 4-diphosphate reductase (dmpp) (EC 1.17.1.2), encoded by WP_012683278.1.
- Dimethylallyl diphosphate + Isopentenyl diphosphate → Geranyl diphosphate + Diphosphate in the cytosol. Dimethylallyltranstransferase (EC 2.5.1.1), encoded by WP_012683421.1 or WP_041266334.1.
- Geranyl diphosphate + Isopentenyl diphosphate → Farnesyl diphosphate + Diphosphate in the cytosol. Geranyltranstransferase (EC 2.5.1.10), encoded by WP_012683421.1 or WP_041266334.1 or WP_083765621.1.
- Farnesyl diphosphate + H2O + Protoheme → Heme O + Diphosphate in the cytosol. Heme O synthase (EC 2.5.1.-), encoded by WP_015894392.1.
- Farnesyl diphosphate + 5 Isopentenyl diphosphate → All-trans-Octaprenyl diphosphate + 5 Diphosphate in the cytosol. Octaprenyl pyrophosphate synthase (EC 2.5.1.90), encoded by WP_012683421.1.
- 1,4-Dihydroxy-2-naphthoate + H+ + All-trans-Octaprenyl diphosphate → 2-Demethylmenaquinol 8 + CO2 + Diphosphate in the cytosol. 1,4-dihydroxy-2-naphthoate octaprenyltransferase (EC 2.5.1.74), encoded by WP_015894249.1 and WP_041266546.1.
- 2-Demethylmenaquinol 8 + S-Adenosyl-L-methionine → S-Adenosyl-L-homocysteine + H+ + Menaquinol 8 in the cytosol. S-adenosylmethione:2-demthylmenaquinole methyltransferase (menaquinone 8) (EC 2.1.1.163), encoded by WP_012682192.1 or WP_012682757.1 or WP_070105004.1.
- 4-Hydroxybenzoate + All-trans-Octaprenyl diphosphate → 3-Octaprenyl-4-hydroxybenzoate + Diphosphate in the cytosol. Hydroxybenzoate octaprenyltransferase (EC 2.5.1.39), no gene assigned.
- 3-Octaprenyl-4-hydroxybenzoate + H+ → 2-Octaprenylphenol + CO2 in the cytosol. Octaprenyl-hydroxybenzoate decarboxylase (EC 4.1.1.98), encoded by WP_015894249.1 or WP_015894251.1.
- 2-Octaprenylphenol + 0.5 O2 → 2-Octaprenyl-6-hydroxyphenol in the cytosol. 2-Octaprenylphenol hydroxylase, encoded by WP_012683554.1.
- Farnesyl diphosphate + 8 Isopentenyl diphosphate → 8 Diphosphate + Undecaprenyl diphosphate in the cytosol. Undecaprenyl diphosphate synthase (EC 2.5.1, 2.5.1.31, 2.5.1.), encoded by WP_012683261.1 or WP_015895138.1.
- H+ + 1-hydroxy-2-methyl-2-(E)-butenyl 4-diphosphate + NADH → H2O + Isopentenyl diphosphate + NAD+ in the cytosol. 1-hydroxy-2-methyl-2-(E)-butenyl 4-diphosphate reductase (ipdp) (EC 1.17.1.2), encoded by WP_012683278.1.
- 1-deoxy-D-xylulose 5-phosphate + NAD+ + O-Phospho-4-hydroxy-L-threonine → CO2 + H+ + 2 H2O + NADH + Pyridoxine 5'-phosphate + Phosphate in the cytosol. Pyridoxine 5'-phosphate synthase, encoded by WP_012683634.1 or (WP_012682736.1 and WP_012683634.1).
- O2 + Pyridoxine 5'-phosphate → Hydrogen peroxide + Pyridoxal 5'-phosphate in the cytosol. Pyridoxine 5'-phosphate oxidase (EC 1.4.3.5), encoded by WP_015894656.1.
- D-Alanine + Pyridoxal 5'-phosphate → Pyridoxamine 5'-phosphate + Pyruvate in the cytosol. D-alanine transaminase, encoded by WP_012682784.1.
- H2O + Pyridoxamine 5'-phosphate → Phosphate + Pyridoxamine in the cytosol. Hypothetical enyme (EC 3.1.3.74), no gene assigned.
- H2O + O2 + Pyridoxamine 5'-phosphate → Hydrogen peroxide + Ammonium + Pyridoxal 5'-phosphate in the cytosol. Pyridoxamine 5'-phosphate oxidase (EC 1.4.3.5), encoded by WP_015894656.1.
- L-Alanine + Pyridoxal 5'-phosphate → Pyridoxamine 5'-phosphate + Pyruvate in the cytosol. Alanine transaminase, encoded by WP_012682784.1.
- ATP + L-Glutamate + TRNA (Glu) → AMP + L-Glutamyl-tRNA(Glu) + Diphosphate in the cytosol. Glutamyl-tRNA synthetase (EC 6.1.1.24), encoded by WP_041265324.1.
- L-Glutamyl-tRNA(Glu) + H+ + NADPH → L-Glutamate 1-semialdehyde + NADP+ + TRNA (Glu) in the cytosol. Glutamyl-tRNA reductase (EC 1.2.1.70), encoded by WP_015894593.1.
- L-Glutamate 1-semialdehyde ⇌ 5-Amino-4-oxopentanoate in the cytosol. Glutamate-1-semialdehyde aminotransferase (EC 5.4.3.8), encoded by WP_012682664.1 or WP_012683529.1.
- 2 5-Amino-4-oxopentanoate → H+ + 2 H2O + Porphobilinogen in the cytosol. Porphobilinogen synthase (EC 4.2.1.24), encoded by WP_041266615.1.
- H2O + 4 Porphobilinogen → Hydroxymethylbilane + 4 Ammonium in the cytosol. Hydroxymethylbilane synthase (EC 4.3.1.8), encoded by WP_015894405.1.
- Hydroxymethylbilane → H2O + Uroporphyrinogen III in the cytosol. Uroporphyrinogen-III synthase (EC 4.2.1.75), encoded by WP_015894406.1.
- 4 H+ + Uroporphyrinogen III → 4 CO2 + Coproporphyrinogen III in the cytosol. Uroporphyrinogen decarboxylase (uroporphyrinogen III) (EC 4.1.1.37), encoded by WP_012682626.1.
- Coproporphyrinogen III + 2 H+ + O2 → 2 CO2 + 2 H2O + Protoporphyrinogen IX in the cytosol. Coproporphyrinogen oxidase (O2 required) (EC 1.3.3.3), encoded by WP_012682625.1 or WP_012683389.1.
- 1.5 O2 + Protoporphyrinogen IX → 3 H2O + Protoporphyrin in the cytosol. Protoporphyrinogen oxidase (aerobic) (EC 1.3.3.4), encoded by WP_015895658.1 or WP_041265309.1.
- Fe2+ + Protoporphyrin → 2 H+ + Protoheme in the cytosol. Ferrochelatase (EC 4.99.1.1), encoded by WP_015894594.1.
- 2 S-Adenosyl-L-methionine + Coproporphyrinogen III → 2 CO2 + 2 5'-Deoxyadenosine + 2 L-Methionine + Protoporphyrinogen IX in the cytosol. Oxygen Independent coproporphyrinogen-III oxidase (EC 1.3.99.22), encoded by WP_015895657.1.
- 5'-Deoxyadenosine + H2O → 5'-deoxyribose + Adenine in the cytosol. 5'-deoxyadenosine nuclosidase, encoded by WP_015895342.1.
- L-Glutamate + 2-Oxo-3-hydroxy-4-phosphobutanoate ⇌ 2-Oxoglutarate + O-Phospho-4-hydroxy-L-threonine in the cytosol. O-Phospho-4-hydroxy-L-threonine:2-oxoglutarate aminotransferase (EC 2.6.1.52), encoded by WP_012681682.1.
- 2-Demethylmenaquinone 8 + S-Adenosyl-L-methionine → S-Adenosyl-L-homocysteine + H+ + Menaquinone 8 in the cytosol. S-adenosylmethione:2-demethylmenaquinone methyltransferase, encoded by WP_012682757.1.
- L-Aspartate + H+ → Beta-Alanine + CO2 in the cytosol. Aspartate 1-decarboxylase (EC 4.1.1.15), encoded by WP_052574538.1.
- L-Aspartate + O2 → H+ + Hydrogen peroxide + Iminoaspartate in the cytosol. L-aspartate oxidase (EC 1.4.3.16), no gene assigned.
- Dihydroxyacetone phosphate + Iminoaspartate → 2 H2O + Phosphate + Quinolinate in the cytosol. Quinolinate synthase (EC 2.5.1.72), encoded by WP_052574190.1.
- 2 H+ + 5-Phospho-alpha-D-ribose 1-diphosphate + Quinolinate → CO2 + Nicotinate D-ribonucleotide + Diphosphate in the cytosol. Nicotinate-nucleotide diphosphorylase (carboxylating) (EC 2.4.2.19), encoded by WP_012681926.1.
- Dethiobiotin + 2 Sulfur ⇌ Biotin + Hydrogen sulfide in the cytosol. Biotin synthase (EC 2.8.1.6), no gene assigned.
- D-Ribulose 5-phosphate → 3,4-dihydroxy-2-butanone 4-phosphate + Formate + H+ in the cytosol. 3,4-Dihydroxy-2-butanone-4-phosphate synthase (EC 4.1.99.12), encoded by WP_012682962.1.
- 4-(1-D-Ribitylamino)-5-aminouracil + 3,4-dihydroxy-2-butanone 4-phosphate → 6,7-Dimethyl-8-(1-D-ribityl)lumazine + 2 H2O + Phosphate in the cytosol. Riboflavin synthase (EC 2.5.1.78), encoded by WP_012682961.1 or WP_012682963.1 or (WP_012682961.1 and WP_012682963.1).
- 2 6,7-Dimethyl-8-(1-D-ribityl)lumazine → 4-(1-D-Ribitylamino)-5-aminouracil + Riboflavin in the cytosol. Riboflavin synthase (EC 2.5.1.9), encoded by WP_012682963.1 or (WP_012682961.1 and WP_012682963.1).
- ATP + Riboflavin → ADP + FMN + H+ in the cytosol. Riboflavin kinase (EC 2.7.1.26), encoded by WP_012681644.1 or WP_052574316.1.
- ATP + FMN + H+ → FAD + Diphosphate in the cytosol. FMN adenylyltransferase (EC 2.7.7.2), encoded by WP_052574316.1.
- FMN + H+ + NADH → Reduced FMN + NAD+ in the cytosol. FMN reductase (EC 1.5.1.42), encoded by WP_015894993.1.
- FMN + H+ + NADPH → Reduced FMN + NADP+ in the cytosol. FMN reductase (EC 1.5.1.39), encoded by WP_012683676.1.
- D-Erythrose 4-phosphate + H2O + NAD+ ⇌ 4-Phospho-D-erythronate + 2 H+ + NADH in the cytosol. Erythrose 4-phosphate dehydrogenase (EC 1.2.1.72), encoded by WP_012683168.1.
- 4-Phospho-D-erythronate + NAD+ ⇌ H+ + NADH + 2-Oxo-3-hydroxy-4-phosphobutanoate in the cytosol. Erythronate 4-phosphate (4per) dehydrogenase (EC 1.1.1.290), encoded by WP_012681685.1.
- FAD + H+ + NADH → FADH2 + NAD+ in the cytosol. FAD reductase (EC 1.5.1.45), encoded by WP_015895519.1.
- ATP + GDP → AMP + H+ + Guanosine 3',5'-bis(diphosphate) in the cytosol. GDP diphosphokinase (EC 2.7.6.5), encoded by WP_012681635.1 or WP_083765574.1.
- H2O + Guanosine 3',5'-bis(diphosphate) → GDP + Diphosphate in the cytosol. Guanosine-3',5'-bis(diphosphate) 3'-diphosphatase (EC 3.1.7.2), encoded by WP_012681635.1 or WP_052574588.1.
- Oxidized glutathione + H+ + NADPH ⇌ 2 Reduced glutathione + NADP+ in the cytosol. Glutathione oxidoreductase (EC 1.8.1.7), no gene assigned.
- Reduced glutathione + H2O → Cys-Gly + L-Glutamate in the periplasm. Glutathione hydralase (periplasmic) (EC 3.4.19, 3.4.19.13), encoded by WP_012682555.1 or WP_015894146.1.
- GTP + H2O → 2-Amino-4-hydroxy-6-(erythro-1,2,3-trihydroxypropyl)dihydropteridine triphosphate + Formate + H+ in the cytosol. GTP cyclohydrolase I (EC 3.5.4.16), encoded by WP_012682269.1 or WP_015895702.1.
- 2-Amino-4-hydroxy-6-(erythro-1,2,3-trihydroxypropyl)dihydropteridine triphosphate + H2O → Dihydroneopterin monophosphate + H+ + Diphosphate in the cytosol. Dihydroneopterin triphosphate pyrophosphatase (EC 3.6.1.67), encoded by WP_012682201.1 or WP_012683191.1 or WP_015895725.1 or WP_041265334.1 or WP_083765790.1.
- Dihydroneopterin monophosphate + H2O → Dihydroneopterin + Phosphate in the cytosol. Dihydroneopterin monophosphate dephosphorylase (EC 3.6.1.-), encoded by WP_012683191.1 or WP_015894973.1 or WP_041265334.1 or WP_083765790.1.
- Dihydroneopterin ⇌ 6-hydroxymethyl dihydropterin + Glycolaldehyde in the cytosol. Dihydroneopterin aldolase reversible (EC 4.1.2.25), no gene assigned.
- 6-hydroxymethyl dihydropterin + ATP → 6-hydroxymethyl-dihydropterin pyrophosphate + AMP + H+ in the cytosol. 6-hydroxymethyl-dihydropterin pyrophosphokinase (EC 2.7.6.3), no gene assigned.
- GTP + 3 H2O → 2,5-Diamino-6-(ribosylamino)-4-(3H)-pyrimidinone 5'-phosphate + Formate + 2 H+ + Diphosphate in the cytosol. GTP cyclohydrolase II (25drapp) (EC 3.5.4.25), encoded by WP_012682962.1.
- 2,5-Diamino-6-(ribosylamino)-4-(3H)-pyrimidinone 5'-phosphate + H+ + H2O → 5-Amino-6-(5'-phosphoribosylamino)uracil + Ammonium in the cytosol. Diaminohydroxyphosphoribosylaminopryrimidine deaminase (25drapp) (EC 3.5.4.26), encoded by WP_012682960.1.
- 5-Amino-6-(5'-phosphoribosylamino)uracil + H+ + NADPH → 5-Amino-6-(5'-phosphoribitylamino)uracil + NADP+ in the cytosol. 5-amino-6-(5-phosphoribosylamino)uracil reductase (EC 1.1.1.193), encoded by WP_012682960.1 or (WP_012682961.1 and WP_012682963.1).
- 5-Amino-6-(5'-phosphoribitylamino)uracil + H2O → 4-(1-D-Ribitylamino)-5-aminouracil + Phosphate in the cytosol. Pyrimidine phosphatase (EC 3.1.3.-), encoded by WP_012682961.1 and WP_012682963.1.
- ATP + GTP → AMP + Guanosine 3'-diphosphate 5'-triphosphate + H+ in the cytosol. GTP diphosphokinase (EC 2.7.6.5), encoded by WP_083765574.1.
- Guanosine 3'-diphosphate 5'-triphosphate + H2O → GTP + Diphosphate in the cytosol. Guanosine 3'-diphosphate 5'-triphosphate 3'-diphosphatase (EC 3.1.7.2), encoded by WP_012681635.1 or WP_052574588.1.
- 4-Methyl-5-(2-hydroxyethyl)-thiazole + ATP → 4-Methyl-5-(2-phosphoethyl)-thiazole + ADP + H+ in the cytosol. Hydroxyethylthiazole kinase (EC 2.7.1.50), encoded by WP_015895519.1.
- 2-Methyl-4-amino-5-hydroxymethylpyrimidine diphosphate + 4-Methyl-5-(2-phosphoethyl)-thiazole + H+ → Diphosphate + Thiamin monophosphate in the cytosol. Thiamine-phosphate diphosphorylase (EC 2.5.1.3), encoded by WP_070105011.1.
- ATP + Thiamin monophosphate → ADP + Thiamine diphosphate in the cytosol. Thiamine-phosphate kinase (EC 2.7.4.16), encoded by WP_012682788.1.
- H2O + Thiamine diphosphate → H+ + Phosphate + Thiamin monophosphate in the cytosol. Thiamin pyrophosphatase (EC 3.6.1.15), encoded by WP_012682201.1.
- 4-Amino-5-hydroxymethyl-2-methylpyrimidine + ATP → 4-Amino-2-methyl-5-phosphomethylpyrimidine + ADP + H+ in the cytosol. Hydroxymethylpyrimidine kinase (ATP) (EC 2.7.1.49), encoded by WP_070105011.1.
- 4-Amino-2-methyl-5-phosphomethylpyrimidine + ATP → 2-Methyl-4-amino-5-hydroxymethylpyrimidine diphosphate + ADP in the cytosol. Phosphomethylpyrimidine kinase (EC 2.7.4.7), encoded by WP_070105011.1.
- 2-Methyl-4-amino-5-hydroxymethylpyrimidine diphosphate + H2O → 4-Amino-2-methyl-5-phosphomethylpyrimidine + H+ + Phosphate in the cytosol. 2-Methyl-4-amino-5-hydroxymethylpyrimidine diphosphatase, encoded by WP_012682201.1.
- Chorismate ⇌ Isochorismate in the cytosol. Isochorismate synthase (EC 5.4.4.2), encoded by WP_083765854.1.
- H2O + Isochorismate → 2,3-Dihydro-2,3-dihydroxybenzoate + Pyruvate in the cytosol. Isochorismatase (EC 3.3.2.1), encoded by WP_015895031.1.
- 2,3-Dihydro-2,3-dihydroxybenzoate + NAD+ ⇌ 2,3-Dihydroxybenzoate + H+ + NADH in the cytosol. 2,3-dihydro-2,3-dihydroxybenzoate dehydrogenase (EC 1.3.1.28), encoded by WP_015895028.1 or WP_083765436.1.
- 2,3-Dihydroxybenzoate + ATP + H+ → (2,3-Dihydroxybenzoyl)adenylate + Diphosphate in the cytosol. 2,3-dihydroxybenzoate adenylate synthase (EC 2.7.7.58), encoded by WP_041265624.1.
- 3 (2,3-Dihydroxybenzoyl)adenylate + 3 L-seryl-AMP → 6 AMP + Enterochelin + 6 H+ in the cytosol. Enterochelin synthase, no gene assigned.
- H+ + Octanoyl-ACP (n-C8:0ACP) → Acyl carrier protein + Octanoate (protein bound) in the cytosol. Lipoyl(octanoyl) transferase, encoded by WP_052574223.1.
- [4Fe-4S] iron-sulfur cluster + 2 S-Adenosyl-L-methionine + H+ + NAD+ + Octanoate (protein bound) → [2Fe-2S] iron-sulfur cluster + 2 5'-Deoxyadenosine + 2 Fe2+ + Lipoate (protein bound) + 2 L-Methionine + NADH in the cytosol. Lipoate synthase, encoded by WP_012682240.1.
- [2Fe-2S] iron-sulfur cluster + S-Adenosyl-L-methionine + Dethiobiotin → [2Fe-1S] desulfurated iron-sulfur cluster + Biotin + 5'-Deoxyadenosine + H+ + L-Methionine in the cytosol. Biotin synthase, no gene assigned.
- [2Fe-1S] desulfurated iron-sulfur cluster + IscS with bound sulfur + IscU scaffold protein → 4 H+ + IscS sulfur acceptor protein + IscU with bound [2Fe-2S] cluster in the cytosol. ISC [2Fe-2S] regeneration, encoded by WP_012682620.1 and WP_015894841.1.
- L-Cysteine + IscS sulfur acceptor protein → L-Alanine + IscS with bound sulfur in the cytosol. ISC Cysteine desulfuration, encoded by WP_012682620.1.
- FADH2 + 2 Fe2+ + 2 IscS with bound sulfur + IscU with bound [2Fe-2S] cluster → FAD + 6 H+ + 2 IscS sulfur acceptor protein + IscU with two bound [2Fe-2S] clusters in the cytosol. ISC [2Fe-2S] Synthesis II, no gene assigned.
- FADH2 + 2 H+ + IscU with two bound [2Fe-2S] clusters → FAD + IscU with bound [4Fe-4S] cluster in the cytosol. ISC [4Fe-4S] Reduction, encoded by WP_015894841.1.
- 4 H+ + IscU with bound [4Fe-4S] cluster → [4Fe-4S] iron-sulfur cluster + IscU scaffold protein in the cytosol. ISC [4Fe-4S] Transfer, no gene assigned.
- H2O + NAD+ → AMP + 2 H+ + NMN in the cytosol. NAD diphosphatase (EC 3.6.1.9), encoded by WP_012682279.1.
- ATP + H+ + NMN → NAD+ + Diphosphate in the cytosol. Nicotinamide-nucleotide adenylyltransferase (EC 2.7.7.18), encoded by WP_012681875.1 or WP_012683451.1.
- ATP + NAD+ → ADP + H+ + NADP+ in the cytosol. NAD kinase (EC 2.7.1.23), encoded by WP_012683354.1.
- ATP + Deamino-NAD+ + Ammonium → AMP + H+ + NAD+ + Diphosphate in the cytosol. NAD synthase (nh3) (EC 6.3.1.5), no gene assigned.
- H2O + NMN → Phosphate + N Ribosylnicotinamide C11H15N2O5 in the extracellular space. Nmn hydrolysis (EC 3.1.3.5), encoded by WP_041266978.1.
- H2O + Nicotinamide → Nicotinate + Ammonium in the cytosol. Nicotinamidase (EC 3.5.1.19), encoded by WP_015895074.1.
- ATP + (R)-Pantothenate → D-4'-Phosphopantothenate + ADP + H+ in the cytosol. Pantothenate kinase (EC 2.7.1.33), encoded by WP_012683236.1 or WP_015894169.1.
- D-4'-Phosphopantothenate + CTP + L-Cysteine → N-((R)-4-Phosphopantothenoyl)-L-cysteine + CMP + H+ + Diphosphate in the cytosol. Phosphopantothenate-cysteine ligase (EC 6.3.2.5), encoded by WP_012683684.1.
- N-((R)-4-Phosphopantothenoyl)-L-cysteine + H+ → CO2 + Pantetheine 4'-phosphate in the cytosol. Phosphopantothenoylcysteine decarboxylase (EC 4.1.1.36), encoded by WP_012683684.1.
- ATP + H+ + Pantetheine 4'-phosphate → Dephospho-CoA + Diphosphate in the cytosol. Pantetheine-phosphate adenylyltransferase (EC 2.7.7.3), encoded by WP_041265426.1.
- ATP + Dephospho-CoA → ADP + CoA + H+ in the cytosol. Dephospho-CoA kinase (EC 2.7.1.24), encoded by WP_012682254.1.
- ATP + Pyridoxal → ADP + H+ + Pyridoxal 5'-phosphate in the cytosol. Pyridoxal kinase (EC 2.7.1.35), no gene assigned.
- ATP + N Ribosylnicotinamide C11H15N2O5 → ADP + H+ + NMN in the cytosol. Ribosylnicotinamide kinase (EC 2.7.1.22), encoded by WP_012683623.1.
- ATP + H+ + L-Serine ⇌ Diphosphate + L-seryl-AMP in the cytosol. (L-seryl)adenylate synthase, encoded by WP_041266798.1.
- 2-Succinyl-6-hydroxy-2,4-cyclohexadiene-1-carboxylate → H2O + O-Succinylbenzoate in the cytosol. O-succinylbenzoate-CoA synthase (EC 4.2.1.113), encoded by WP_012683519.1.
- ATP + CoA + O-Succinylbenzoate → AMP + Diphosphate + O-Succinylbenzoyl-CoA in the cytosol. O-succinylbenzoate-CoA ligase (EC 6.2.1.26), no gene assigned.
- H+ + O-Succinylbenzoyl-CoA → 1,4-dihydroxy-2-napthoyl-CoA + H2O in the cytosol. 1,4-dihydroxy-2-napthoyl-CoA synthase, no gene assigned.
- 1,4-dihydroxy-2-napthoyl-CoA + H2O → CoA + 1,4-Dihydroxy-2-naphthoate + H+ in the cytosol. 1,4-dihydroxy-2-napthoyl-CoA thioesterase, encoded by WP_052574317.1.

Genes: WP_012682201.1, WP_015895342.1, WP_012682154.1, WP_012682784.1, WP_012682192.1, WP_012682757.1, WP_070105004.1, WP_012682960.1, WP_012682961.1, WP_012682963.1, WP_052574538.1, WP_012682733.1, WP_012682625.1, WP_012683389.1, WP_015895657.1, WP_012682962.1, WP_015895028.1, WP_083765436.1, WP_041265624.1, WP_052574335.1, WP_015894249.1, WP_041266546.1, WP_052574317.1, WP_012683421.1, WP_041266334.1, WP_012683278.1, WP_012683191.1, WP_015894973.1, WP_041265334.1, WP_083765790.1, WP_015895725.1, WP_012682254.1, WP_012683259.1, WP_012683355.1, WP_012683168.1, WP_015895519.1, WP_015894594.1, WP_052574316.1, WP_015894993.1, WP_012683676.1, WP_012682664.1, WP_012683529.1, WP_012681635.1, WP_083765574.1, WP_052574588.1, WP_015894593.1, WP_041265324.1, WP_083765621.1, WP_012682555.1, WP_015894146.1, WP_012682269.1, WP_015895702.1, WP_015894392.1, WP_015894405.1, WP_070105011.1, WP_012682620.1, WP_015894841.1, WP_083765854.1, WP_015895031.1, WP_052574223.1, WP_012682240.1, WP_012681638.1, WP_012683120.1, WP_012683173.1, WP_012682279.1, WP_012683354.1, WP_012681875.1, WP_012683451.1, WP_041266978.1, WP_015895074.1, WP_012681926.1, WP_012681682.1, WP_015894251.1, WP_012683554.1, WP_015894656.1, WP_012683634.1, WP_012682736.1, WP_012681685.1, WP_012683236.1, WP_015894169.1, WP_041266615.1, WP_012683684.1, WP_015895658.1, WP_041265309.1, WP_041265426.1, WP_052574190.1, WP_012681644.1, WP_012683623.1, WP_041266798.1, WP_012683519.1, WP_012682788.1, WP_012683261.1, WP_015895138.1, WP_015894406.1, WP_012682626.1